De Novo Triacylglycerol Biosynthesis TG(24:1(15Z)/16:0/18:2(9Z,12Z)) (PW138806)

Organism: Mus musculus
Category: Metabolic
Propagated by homology from PW024679

Reactions among these elements
1. PA(24:1(15Z)/16:0) + Water => DG(24:1(15Z)/16:0/0:0) + Phosphate; catalyst: Phosphatidate phosphatase
2. DG(24:1(15Z)/16:0/0:0) + Linoleoyl-CoA => TG(24:1(15Z)/16:0/18:2(9Z,12Z)) + Coenzyme A; catalyst: Diacylglycerol O-acyltransferase
3. Dihydroxyacetone phosphate + NADH => Glycerol 3-phosphate + NAD; catalyst: Glycerol-3-phosphate dehydrogenase [NAD(+)], cytoplasmic (Gpd1)
4. Nervonoyl-CoA + Glycerol 3-phosphate => Coenzyme A + LysoPA(24:1(15Z)/0:0); catalyst: Glycerol-3-phosphate acyltransferase (Gpam)

Proteins
Glycerol-3-phosphate dehydrogenase [NAD(+)], cytoplasmic (Gpd1, P13707); Glycerol-3-phosphate dehydrogenase [NAD(+)], cytoplasmic (Gpd1, Q5DTS5); Glycerol-3-phosphate acyltransferase; 1-acyl-sn-glycerol-3-phosphate acyltransferase

Genes in the diagram
Gpam, Agpat1, Lpin1, Dgat1

Metabolites
Coenzyme A; DG(24:1(15Z)/16:0/0:0); Dihydroxyacetone phosphate; Glycerol 3-phosphate; Hydrogen Ion; Linoleoyl-CoA; LysoPA(24:1(15Z)/0:0); NAD; NADH; Nervonoyl-CoA; PA(24:1(15Z)/16:0); Phosphate; TG(24:1(15Z)/16:0/18:2(9Z,12Z)); Water

Description
A triglyceride (TG, triacylglycerol, TAG, or triacylglyceride) is an ester derived from glycerol and three fatty acids. Triglycerides are the main constituents of body fat in humans and other animals, as well as vegetable fat. They are also present in the blood to enable the bidirectional transference of adipose fat and blood glucose from the liver, and are a major component of human skin oils. (Wikipedia) De novo biosynthesis of triglycerides is also known as the phosphatidic acid pathway, and it is mainly associated with the liver and adipose tissue. All membrane-localized enzymes are coloured dark green in the image. First, dihydroxyacetone phosphate (or glycerone phosphate) from glycolysis is used by the cytosolic enzyme glycerol-3-phosphate dehydrogenase [NAD(+)] to synthesize sn-glycerol 3-phosphate. Second, the mitochondrial outer membrane enzyme glycerol-3-phosphate acyltransferase esterifies an acyl-group to the sn-1 position of sn-glycerol 3-phosphate to form 1-acyl-sn-glycerol 3-phosphate (lysophosphatidic acid or LPA). The next three steps are localized to the endoplasmic reticulum membrane. The enzyme 1-acyl-sn-glycerol-3-phosphate acyltransferase converts LPA into phosphatidic acid (1,2-diacyl-sn-glycerol 3-phosphate) by esterifying an acyl-group to the sn-2 position of the glycerol backbone. Next, magnesium-dependent phosphatidate phosphatase catalyzes the conversion of phosphatidic acid into diacylglycerol. Last, the enzyme diacylglycerol O-acyltransferase synthesizes triacylglycerol from diacylglycerol and a fatty acyl-CoA.